FNEB6-bin-6 (celawson87/reverseEcology): genome-scale metabolic model of an organism or community that the file does not name
File FNEB6-bin-6.xml in the GitHub repository celawson87/reverseEcology.

The model has 1097 reactions, 1209 metabolites and 666 genes. Metabolites by compartment: cytosol 1208, extracellular 1.
The model file names no subsystems; reactions are grouped by the subsystem or pathway that their identifiers have in BiGG, VMH, KEGG or MetaCyc, so a group may be only a fragment of its pathway.

Subsystems (reactions, genes):
- Reactions with no subsystem: 306, 190
- Purine metabolism: 51, 47
- Pyrimidine metabolism: 40, 42
- Glycine, serine and threonine metabolism: 27, 40
- Arginine and proline metabolism: 26, 24
- Fatty acid biosynthesis: 26, 23
- Glycolysis / Gluconeogenesis: 21, 34
- Valine, leucine and isoleucine degradation: 20, 19
- Porphyrin and chlorophyll metabolism: 19, 19
- Histidine metabolism: 19, 25
- Fatty acid elongation: 18, 8
- Phenylalanine, tyrosine and tryptophan biosynthesis: 18, 19
- Alanine, aspartate and glutamate metabolism: 17, 25
- Pentose phosphate pathway: 17, 25
- Pentose and glucuronate interconversions: 15, 18
- Cysteine and methionine metabolism: 14, 16
- Tryptophan metabolism: 14, 10
- Folate biosynthesis: 13, 11
- Terpenoid backbone biosynthesis: 13, 9
- Pantothenate and CoA biosynthesis: 12, 11
- Lipopolysaccharide biosynthesis: 12, 14
- Valine, leucine and isoleucine biosynthesis: 12, 8
- Starch and sucrose metabolism: 11, 27
- Vitamin B6 metabolism: 11, 8
- Citrate cycle (TCA cycle): 11, 12
- Nicotinate and nicotinamide metabolism: 11, 11
- Pyruvate metabolism: 10, 11
- Propanoate metabolism: 10, 8
- Galactose metabolism: 10, 12
- Amino sugar and nucleotide sugar metabolism: 10, 17
- One carbon pool by folate: 10, 11
- Naphthalene degradation: 10, 8
- Glycerophospholipid metabolism: 9, 8
- Glyoxylate and dicarboxylate metabolism: 9, 10
- Streptomycin biosynthesis: 8, 14
- Riboflavin metabolism: 8, 5
- Ubiquinone and other terpenoid-quinone biosynthesis: 8, 14
- Transport: 7, 44
- Lysine biosynthesis: 7, 9
- Peptidoglycan biosynthesis: 6, 5
- Fructose and mannose metabolism: 6, 6
- Primary bile acid biosynthesis: 6, 2
- Phenylalanine metabolism: 6, 10
- Tyrosine metabolism: 6, 12
- Carotenoid biosynthesis: 5, 2
- Methane metabolism: 5, 9
- Fatty Acid Degradation: 5, 15
- beta-Alanine metabolism: 5, 8
- Thiamine metabolism: 4, 5
- Phenylpropanoid biosynthesis: 4, 1
- Inositol phosphate metabolism: 4, 3
- Geraniol degradation: 4, 2
- Retinol metabolism: 4, 7
- Carbon fixation in photosynthetic organisms: 4, 8
- D-Glutamine and D-glutamate metabolism: 4, 5
- Biotin metabolism: 4, 4
- Glutathione metabolism: 4, 11
- Sphingolipid metabolism: 3, 13
- alpha-Linolenic acid metabolism: 3, 1
- Nitrogen metabolism: 3, 4
- Ascorbate and aldarate metabolism: 3, 6
- Taurine and hypotaurine metabolism: 3, 4
- Polycyclic aromatic hydrocarbon degradation: 3, 2
- Atrazine degradation: 3, 2
- Steroid biosynthesis: 3, 4
- Cyanoamino acid metabolism: 3, 4
- Aminobenzoate degradation: 3, 4
- Drug metabolism - other enzymes: 3, 5
- Chloroalkane and chloroalkene degradation: 3, 11
- Drug metabolism - cytochrome P450: 3, 6
- Lysine degradation: 3, 6
- Synthesis and degradation of ketone bodies: 3, 4
- Glycerolipid metabolism: 3, 9
- Limonene and pinene degradation: 2, 1
- Caprolactam degradation: 2, 2
- glycerol-3-phosphate to cytochrome bo oxidase electron transfer: 2, 1
- Phosphonate and phosphinate metabolism: 2, 3
- Arachidonic acid metabolism: 2, 2
- Ether lipid metabolism: 2, 1
- Butanoate metabolism: 2, 3
- sophoraflavanone G biosynthesis: 2, 3
- adenosylcobalamin biosynthesis II (aerobic): 2, 2
- Sulfur metabolism: 2, 3
- Zeatin biosynthesis: 2, 1
- long-chain fatty acid activation: 2, 2
- Benzoate degradation: 1, 1
- Flavone and flavonol biosynthesis: 1, 1
- superpathway of purines degradation in plants: 1, 1
- superpathway of (Kdo)2-lipid A biosynthesis: 1, 1
- (aminomethyl)phosphonate degradation: 1, 1
- iron reduction and absorption: 1, 1
- echinatin biosynthesis: 1, 1
- 2-deoxy-D-glucose 6-phosphate degradation: 1, 1
- pyruvate fermentation to opines: 1, 5
- poly(ribitol phosphate) wall teichoic acid biosynthesis I (B. subtilis): 1, 1
- citrate lyase activation: 1, 2
- superpathway of phospholipid biosynthesis I (bacteria): 1, 1
- Clavulanic acid biosynthesis: 1, 1
- acetyl-CoA fermentation to butanoate II: 1, 1
- succinoglycan biosynthesis: 1, 1
- Indole alkaloid biosynthesis: 1, 1
- superoxide radicals degradation: 1, 3
- superpathway of chorismate metabolism: 1, 1
- TCA cycle VII (acetate-producers): 1, 1
- Polyketide sugar unit biosynthesis: 1, 1
- Dioxin degradation: 1, 1
- rubber biosynthesis: 1, 1
- Lipid A-core biosynthesis (E. coli K-12): 1, 2
- heterolactic fermentation: 1, 1
- superpathway of phospholipid biosynthesis II (plants): 1, 1
- ATP biosynthesis: 1, 5
- D-Alanine metabolism: 1, 1
- Penicillin and cephalosporin biosynthesis: 1, 3
- superpathway of methylglyoxal degradation: 1, 1
- lactose degradation II: 1, 4
- Toluene degradation: 1, 1
- enterobacterial common antigen biosynthesis: 1, 2
- aerobic respiration I (cytochrome c): 1, 2
- Selenocompound metabolism: 1, 1
- Metabolism of xenobiotics by cytochrome P450: 1, 6
- pyruvate fermentation to hexanol (engineered): 1, 1
- L-lysine biosynthesis V: 1, 1
- Sesquiterpenoid and triterpenoid biosynthesis: 1, 1
- Carbon fixation pathways in prokaryotes: 1, 2
- superpathway of cytosolic glycolysis (plants), pyruvate dehydrogenase and TCA cycle: 1, 3
- Styrene degradation: 1, 1
- superpathway of histidine, purine, and pyrimidine biosynthesis: 1, 1
- sedoheptulose bisphosphate bypass: 1, 3
- Glycosphingolipid biosynthesis - ganglio series: 1, 4
- L-cysteine degradation III: 1, 1
- superpathway of purine nucleotides de novo biosynthesis II: 1, 1
- pentose phosphate pathway (oxidative branch) I: 1, 1
- sorbitol biosynthesis II: 1, 2
- 2'-deoxymugineic acid phytosiderophore biosynthesis: 1, 1